Glutathione metabolism in Escherichia coli 99 1805
Subsystem of AGORA2 Escherichia coli 99 1805, a genome-scale metabolic model of Escherichia coli 99 1805, version 2.01. It holds 12 reactions and 24 genes.

1. Alanyl Aminopeptidase (Cys-Gly) (AMPTASECG), EC 3.4.11.1, 3.4.11.2, 3.4.11.23, 3.4.13.-, 3.4.13.18
   L-cysteinylglycine + H2O → L-cysteine + Glycine  (cytosol)
   Genes: (BC69_RS01300 or WP_001018194.1) or BC69_RS25000 or BC69_RS14985 or BC69_RS05440 or BC69_RS01760 or (BC69_RS26575 or BC69_RS26570) or (WP_000133587.1 or BC69_RS15670) or (BC69_RS25295 or BC69_RS26575 or BC69_RS26570)

2. Gamma-Glutamylcysteine Synthetase (GLUCYS), EC 6.3.2.2
   ATP + L-cysteine + L-glutamate → ADP + gamma-L-Glutamyl-L-cysteine + H+ + phosphate  (cytosol)
   Genes: WP_000611787.1 or BC69_RS16415

3. Glutathione Synthetase (GTHS), EC 6.3.2.3
   ATP + gamma-L-Glutamyl-L-cysteine + Glycine → ADP + Reduced glutathione + H+ + phosphate  (cytosol)
   Genes: BC69_RS17765 or WP_000593272.1

4. Glutathione: 15-HPETE oxidoreductase (GOR)
   15(S)-HPETE(1-) + 2 Reduced glutathione ⇌ Oxidized glutathione + H2O + (15S)-15-Hydroxy-5,8,11-cis-13-trans-eicosatetraenoate  (cytosol)
   Genes: WP_001154193.1 or BC69_RS10560

5. glutathione disulfide reductase (GTHRD), EC 1.8.1.7
   2 Reduced glutathione + NADP+ ⇌ Oxidized glutathione + H+ + NADPH  (cytosol)
   Genes: BC69_RS20575

6. Glutathione Peroxidase (GTHP), EC 1.11.1.9
   2 Reduced glutathione + Hydrogen peroxide → Oxidized glutathione + 2 H2O  (cytosol)
   Genes: (WP_001154193.1 or BC69_RS10560) or (BC69_RS10560 or WP_001154193.1)

7. Glutathione:poly(4-glutamyl-cysteinyl)glycine 4-glutamylcysteinyltransferase (PGCGGCT)
   (gamma-Glutamylcysteine)n-glycine + Reduced glutathione ⇌ [Glu(-Cys)]n+1-Gly + Glycine  (cytosol)
   Genes: WP_000595064.1

8. 5-Oxoproline Amidohydrolase (ATP-Hydrolysing) (Ir) (OPAHir), EC 3.5.2.9
   5-oxoprolinate + ATP + 2 H2O → ADP + L-glutamate + H+ + phosphate  (cytosol)
   Genes: WP_000105566.1 or BC69_RS17710

9. (5-Glutamyl)-peptide:amino-acid 5-glutamyltransferase (5GLUP5T1), EC 2.3.2.2
   L-3-Cyanoalanine + L-glutamate + H+ ⇌ gamma-Glutamyl-beta-cyanoalanine + H2O  (cytosol)
   Genes: BC69_RS20170

10. (5-Glutamyl)-peptide:amino-acid 5-glutamyltransferase (5GLUP5T2), EC 2.3.2.2
   L-3-Cyanoalanine + L-glutamate + 2 H+ → gamma-Glutamyl-3-aminopropiononitrile + CO2 + H2O  (cytosol)
   Genes: BC69_RS20170

11. Gamma-glutamyltransferase (GGTA), EC 2.3.2.2
   L-cysteinylglycine + L-glutamate → Reduced glutathione + H2O  (cytosol)
   Genes: BC69_RS20170

12. trypanothione:hydroperoxide oxidoreductase (TPTHOR)
   N1,N8-Bis(glutathionyl)spermidine + Hydroperoxide ⇌ H2O + ROH + Trypanothione disulfide  (cytosol)
   Genes: WP_001068682.1 or WP_000152320.1